(-)-dehydrodiconiferyl alcohol degradation in an organism or community that the file does not name
Subsystem of azospira_genomic (mishakula-group/community_sampling), a genome-scale metabolic model of an organism or community that the file does not name. It holds 5 reactions and 5 genes.
The model file names no subsystems; reactions are grouped by the subsystem or pathway that their identifiers have in BiGG, VMH, KEGG or MetaCyc, so a group may be only a fragment of its pathway.

1. Benzaldehyde:NAD+ oxidoreductase (oryzae_BZDH_oryzae_c), EC 1.2.1.29
   H2O0 [oryzae_c] + NAD0 [oryzae_c] + Benzaldehyde0 [oryzae_c] + 0.01 oryzae_BZDH_oryzae_c upper bound [fraction_reaction] <-> 2 H+0 [oryzae_c] + NADH0 [oryzae_c] + Benzoate0 [oryzae_c] + 0.01 oryzae_BZDH_oryzae_c lower bound [fraction_reaction]
   Genes: oryzae_NC_016616_1_104491_103046 or oryzae_NC_016616_1_1524762_1526264 or oryzae_NC_016616_1_445478_444012

2. Gentisate aldehyde:NAD+ oxidoreductase (oryzae_r0558_oryzae_c), EC 1.2.1.29
   H2O0 [oryzae_c] + NAD0 [oryzae_c] + Gentisate aldehyde0 [oryzae_c] + 0.01 oryzae_r0558_oryzae_c upper bound [fraction_reaction] <-> 2 H+0 [oryzae_c] + NADH0 [oryzae_c] + Gentisate0 [oryzae_c] + 0.01 oryzae_r0558_oryzae_c lower bound [fraction_reaction]
   Genes: oryzae_NC_016616_1_104491_103046 or oryzae_NC_016616_1_1524762_1526264 or oryzae_NC_016616_1_445478_444012

3. 4-Hydroxyphenylacetaldehyde:NAD+ oxidoreductase (oryzae__4HALDD_oryzae_c), EC 1.2.1.29
   H2O0 [oryzae_c] + NAD0 [oryzae_c] + 4-Hydroxyphenylacetaldehyde0 [oryzae_c] + 0.01 oryzae__4HALDD_oryzae_c upper bound [fraction_reaction] <-> 2 H+0 [oryzae_c] + NADH0 [oryzae_c] + 4-Hydroxyphenylacetate0 [oryzae_c] + 0.01 oryzae__4HALDD_oryzae_c lower bound [fraction_reaction]
   Genes: oryzae_NC_016616_1_104491_103046 or oryzae_NC_016616_1_1524762_1526264 or oryzae_NC_016616_1_445478_444012

4. 3,4-Dihydroxyphenylacetaldehyde:NAD+ oxidoreductase (oryzae__34DHALDD_oryzae_c), EC 1.2.1.29
   H2O0 [oryzae_c] + NAD0 [oryzae_c] + Protocatechuatealdehyde0 [oryzae_c] + 0.01 oryzae__34DHALDD_oryzae_c upper bound [fraction_reaction] <-> 2 H+0 [oryzae_c] + NADH0 [oryzae_c] + Homoprotocatechuate0 [oryzae_c] + 0.01 oryzae__34DHALDD_oryzae_c lower bound [fraction_reaction]
   Genes: oryzae_NC_016616_1_104461_103052 or oryzae_NC_016616_1_1524762_1526264 or oryzae_NC_016616_1_445448_444015

5. p-cumic aldehyde:NAD+ oxidoreductase (oryzae_rxn03550_oryzae_c0_oryzae_c), EC 1.2.1.29
   H2O0 [oryzae_c] + NAD0 [oryzae_c] + Cuminaldehyde0 [oryzae_c] + 0.01 oryzae_rxn03550_oryzae_c0_oryzae_c upper bound [fraction_reaction] <-> 2 H+0 [oryzae_c] + NADH0 [oryzae_c] + p-Cumate0 [oryzae_c] + 0.01 oryzae_rxn03550_oryzae_c0_oryzae_c lower bound [fraction_reaction]
   Genes: oryzae_NC_016616_1_104491_103046 or oryzae_NC_016616_1_1524762_1526264 or oryzae_NC_016616_1_445478_444012

Genes: oryzae_NC_016616_1_104491_103046, oryzae_NC_016616_1_1524762_1526264, oryzae_NC_016616_1_445478_444012, oryzae_NC_016616_1_104461_103052, oryzae_NC_016616_1_445448_444015